m9-EX_glc_e7.44-controlContext_Model (extrevaro/e-merlin): Fatty acid biosynthesis
Organism: Pseudomonas putida KT2440
9 reactions and 7 genes.
The model file names no subsystems; reactions are grouped by the subsystem or pathway that their identifiers have in BiGG, VMH, KEGG or MetaCyc, so a group may be only a fragment of its pathway.

- Phosphatidylethanolamine (dihexadec-9enoyl, n-C16:1) ⇌ Phosphatidylethanolamine dihexadec 9E enoyl n C161 trans in the periplasm. Esterified fatty acid cistrans isomerase  pe161, encoded by PP_2376.
- Phosphatidylethanolamine (dioctadec-11-enoyl, n-C18:1) ⇌ Phosphatidylethanolamine dioctadec 11E enoyl n C181 trans in the periplasm. Esterified fatty acid cistrans isomerase  pe181, encoded by PP_2376.
- Phosphatidylglycerol (dihexadec-9-enoyl, n-C16:1) ⇌ Phosphatidylglycerol dihexadec 9E enoyl n C161 trans in the periplasm. Esterified fatty acid cistrans isomerase  pg161, encoded by PP_2376.
- Phosphatidylglycerol (dioctadec-11-enoyl, n-C18:1) ⇌ Phosphatidylglycerol dioctadec 11E enoyl n C181 trans in the periplasm. Esterified fatty acid cistrans isomerase  pg181, encoded by PP_2376.
- Cardiolipin (tetrahexadec-9-enoyl, n-C16:1) ⇌ Cardiolipin tetrahexadec 9E enoyl n C161 trans in the periplasm. Esterified fatty acid cistrans isomerase  clpn161, encoded by PP_2376.
- Cardiolipin (tetraoctadec-11-enoyl, n-C18:1) ⇌ Cardiolipin tetraoctadec 11E enoyl n C181 trans in the periplasm. Esterified fatty acid cistrans isomerase  clpn181, encoded by PP_2376.
- ATP C10H12N5O13P3 + CoA + Decanoate (n-C10:0) → AMP C10H12N5O7P + Decanoyl-CoA (n-C10:0CoA) + Diphosphate in the cytosol. Butyrate Coenzyme A Ligase, encoded by PP_0763 or PP_3553 or PP_4243 or PP_4549 or PP_4550.
- 2 H+ + 2 O2 + 2 NADPH + Phosphatidylethanolamine (dihexadecanoyl, n-C16:0) → 4 H2O + 2 NADP+ + Phosphatidylethanolamine (dihexadec-9enoyl, n-C16:1) in the cytosol. PE160 desaturase  pe C160  pe C161d9, encoded by PP_0217.
- 2 H+ + 2 O2 + 2 NADPH + Phosphatidylglycerol (dihexadecanoyl, n-C16:0) → 4 H2O + 2 NADP+ + Phosphatidylglycerol (dihexadec-9-enoyl, n-C16:1) in the cytosol. PG160 desaturase  pg C160  pg C161d9, encoded by PP_0217.